Clostridium difficile 630 (csbl/Jenior_CdifficileGENRE_2021): genome-scale metabolic model of Clostridioides difficile 630
File model.sbml in the GitHub repository csbl/Jenior_CdifficileGENRE_2021.

The model has 302 reactions, 301 metabolites and 190 genes. Metabolites by compartment: cytosol 235, extracellular 65, periplasm 1.
The model file names no subsystems; reactions are grouped by the subsystem or pathway that their identifiers have in BiGG, VMH, KEGG or MetaCyc, so a group may be only a fragment of its pathway.

Subsystems (reactions, genes):
- Exchange and demand reactions: 66, 0
- Transport: 56, 43
- Reactions with no subsystem: 41, 14
- Aminoacyl-tRNA biosynthesis: 20, 23
- Pyrimidine metabolism: 13, 13
- Terpenoid backbone biosynthesis: 9, 8
- Amino sugar and nucleotide sugar metabolism: 8, 6
- Peptidoglycan biosynthesis: 7, 6
- Purine metabolism: 7, 5
- Pantothenate and CoA biosynthesis: 6, 5
- Transport, extracellular: 6, 0
- Propanoate metabolism: 5, 6
- Pentose phosphate pathway: 4, 6
- Alanine, aspartate and glutamate metabolism: 4, 14
- Nicotinate and nicotinamide metabolism: 4, 5
- Butanoate metabolism: 4, 4
- Glycine, serine and threonine metabolism: 3, 6
- Glycolysis / Gluconeogenesis: 2, 2
- Fructose and mannose metabolism: 2, 3
- Phenylalanine metabolism: 2, 3
- Riboflavin metabolism: 2, 1
- Carbon fixation in photosynthetic organisms: 2, 3
- Glycerophospholipid metabolism: 2, 1
- One carbon pool by folate: 2, 2
- D-Glutamine and D-glutamate metabolism: 2, 1
- Valine, leucine and isoleucine degradation: 2, 2
- Lysine biosynthesis: 2, 0
- (aminomethyl)phosphonate degradation: 1, 1
- Taurine and hypotaurine metabolism: 1, 1
- Ubiquinone and other terpenoid-quinone biosynthesis: 1, 2
- Glyoxylate and dicarboxylate metabolism: 1, 2
- Cysteine and methionine metabolism: 1, 3
- Thiamine metabolism: 1, 1
- Glycerolipid metabolism: 1, 4
- Pyruvate metabolism: 1, 6
- Arginine and proline metabolism: 1, 1
- NAD de novo biosynthesis IV (anaerobic): 1, 1
- Citrate cycle (TCA cycle): 1, 1
- L-isoleucine degradation I: 1, 0
- Tyrosine metabolism: 1, 0
- Starch and sucrose metabolism: 1, 0
- vancomycin resistance I: 1, 4
- poly(ribitol phosphate) wall teichoic acid biosynthesis I (B. subtilis): 1, 0
- enterobacterial common antigen biosynthesis: 1, 1
- ATP biosynthesis: 1, 7
- Transport, Peroxisomal: 1, 0

Biomass reaction Biomass Reaction: 0.2 Cell Wall polymer + 0.2 Cofactor Pool + 20 H2O + 20 ATP + 0.05 Lipid + 0.4 Protein biosynthesis + 0.05 DNA replication + 0.15 RNA transcription => 20 ADP + 20 Phosphate + Biomass